Generated by homology with MetaCyc database (JunGeng/Microbiota-D3): mevalonate pathway I
Organism: Streptococcus constellatus subsp. constellatus
5 reactions and 5 genes.

reaction | equation | compartment | EC | gene rule | PMID
DIPHOSPHOMEVALONTE-DECARBOXYLASE-RXN: diphosphomevalonate decarboxylase;mevalonate diphosphate decarboxylase | ATP + (R)-mevalonate diphosphate => ADP + CO2 + isopentenyl diphosphate + phosphate | system | 4.1.1.33 | mvaD [WP_006270634.1] | -
IPPISOM-RXN: isopentenyl-diphosphate Delta-isomerase;isopentenyl-diphosphate delta-isomerase;isopentenyl diphosphate isomerase;isopentenyl pyrophosphate isomerase;IPP isomerase | isopentenyl diphosphate <=> dimethylallyl diphosphate | system | 5.3.3.2 | fni [WP_006270648.1] | -
ACETYL-COA-ACETYLTRANSFER-RXN: acetyl-CoA C-acetyltransferase;acetoacetyl-CoA thiolase;acetyl-CoA acetyltransferase;acetoacetyl-CoA beta-ketothiolase | 2 acetyl-CoA <=> acetoacetyl-CoA + CoA | system | 2.3.1.9 | I6J13_RS02125 [WP_003069049.1] or I6J13_RS08145 [WP_006270641.1] | -
HYDROXYMETHYLGLUTARYL-COA-SYNTHASE-RXN: hydroxymethylglutaryl CoA synthase;hydroxymethylglutaryl-CoA synthase;hydroxymethyl glutaryl-CoA synthase | acetoacetyl-CoA + acetyl-CoA + H2O <=> (S)-3-hydroxy-3-methylglutaryl-CoA + CoA + H+ | system | 2.3.3.10 | I6J13_RS08150 [WP_006270630.1] | -
1.1.1.34-RXN: 3-hydroxy-3-methylglutaryl-CoA reductase;3-hydroxy-3-methylglutaryl coenzyme A reductase;3-hydroxy-3-methylglutaryl-coenzyme A reductase;hydroxymethylglutaryl-CoA reductase;3-hydroxy-3methylglutary-CoA reductase | CoA + (R)-mevalonate + 2 NADP+ <=> (S)-3-hydroxy-3-methylglutaryl-CoA + 2 NADPH + 2 H+ | system | 1.1.1.34 | I6J13_RS08145 [WP_006270641.1] | -